One subsystem of SRR9222072.asm1 (Gibbons-Lab/2021_microbiome_course_data), a genome-scale metabolic model of an organism or community that the file does not name: 35 reactions and 30 genes.
The model file names no subsystems; reactions are grouped by the subsystem or pathway that their identifiers have in BiGG, VMH, KEGG or MetaCyc, so a group may be only a fragment of its pathway.

- (R)-3-Hydroxyoctanoyl-[acyl-carrier protein] => H2O + Trans-Oct-2-enoyl-[acyl-carrier protein] in the cytosol. 3-hydroxyacyl-[acyl-carrier-protein] dehydratase (n-C8:0) (EC 2.3.1.-, 2.3.1.85, 2.3.1.86, 4.2.1.58, 4.2.1.59, 4.2.1.61), encoded by k79_104_228.
- H+ + NADH + Trans-Oct-2-enoyl-[acyl-carrier protein] => NAD+ + Octanoyl-ACP (n-C8:0ACP) in the cytosol. Enoyl-[acyl-carrier-protein] reductase (NADH) (n-C8:0) (EC 2.3.1.-), encoded by k79_104_224 or k79_32_3.
- H2O + Octanoyl-ACP (n-C8:0ACP) => Acyl carrier protein + H+ + Octanoate (n-C8:0) in the cytosol. Fatty-acyl-ACP hydrolase (EC 3.1.2.21), no gene assigned.
- Acyl carrier protein + ATP + Tetradecenoate (n-C14:1) => AMP + Diphosphate + Cis-tetradec-7-enoyl-[acyl-carrier protein] (n-C14:1) in the cytosol. Acyl-[acyl-carrier-protein] synthetase  (n-C14:1) (EC 6.2.1.20), encoded by k79_104_119.
- Acyl carrier protein + ATP + Hexadecenoate (n-C16:1) => AMP + Cis-hexadec-9-enoyl-[acyl-carrier protein] (n-C16:1) + Diphosphate in the cytosol. Acyl-[acyl-carrier-protein] synthetase  (n-C16:1), encoded by k79_104_119.
- Acyl carrier protein + ATP + Dodecanoate (n-C12:0) => AMP + Dodecanoyl-ACP (n-C12:0ACP) + Diphosphate in the cytosol. Acyl-[acyl-carrier-protein] synthetase  (n-C12:0) (EC 6.2.1.), encoded by k79_104_119.
- Acyl carrier protein + ATP + Octanoate (n-C8:0) => AMP + Octanoyl-ACP (n-C8:0ACP) + Diphosphate in the cytosol. Acyl-[acyl-carrier-protein] synthetase  (n-C8:0) (EC 6.2.1.), encoded by k79_104_119.
- H+ + NADPH + Trans-Oct-2-enoyl-[acyl-carrier protein] => NADP+ + Octanoyl-ACP (n-C8:0ACP) in the cytosol. Enoyl-[acyl-carrier-protein] reductase (NADPH) (n-C8:0) (EC 2.3.1.86), encoded by k79_32_3.
- 2 D-Alanine + ATP <=> ADP + D-Alanyl-D-alanine + H+ + Phosphate in the cytosol. D-alanine-D-alanine ligase (reversible) (EC 6.3.2.4), encoded by k79_104_82 or k79_12_55.
- D-Alanyl-D-alanine + ATP + UDP-N-acetylmuramoyl-L-alanyl-D-gamma-glutamyl-meso-2,6-diaminopimelate => ADP + H+ + Phosphate + UDP-N-acetylmuramoyl-L-alanyl-D-glutamyl-meso-2,6-diaminopimeloyl-D-alanyl-D-alanine in the cytosol. UDP-N-acetylmuramoyl-L-alanyl-D-glutamyl-meso-2,6-diaminopimeloyl-D-alanyl-D-alanine synthetase (EC 6.3.2.10), encoded by k79_104_80 or k79_41_18 or k79_60_44.
- Undecaprenyl phosphate + UDP-N-acetylmuramoyl-L-alanyl-D-glutamyl-meso-2,6-diaminopimeloyl-D-alanyl-D-alanine => Undecaprenyl-diphospho-N-acetylmuramoyl-L-alanyl-D-glutamyl-meso-2,6-diaminopimeloyl-D-alanyl-D-alanine + UMP in the cytosol. Phospho-N-acetylmuramoyl-pentapeptide-transferase (meso-2,6-diaminopimelate) (EC 2.7.8.13), encoded by k79_77_33.
- UDP-N-acetyl-D-glucosamine + Undecaprenyl-diphospho-N-acetylmuramoyl-L-alanyl-D-glutamyl-meso-2,6-diaminopimeloyl-D-alanyl-D-alanine => H+ + Undecaprenyl-diphospho-N-acetylmuramoyl-(N-acetylglucosamine)-L-ala-D-glu-meso-2,6-diaminopimeloyl-D-ala-D-ala + UDP in the cytosol. UDP-N-acetylglucosamine-N-acetylmuramyl-(pentapeptide)pyrophosphoryl-undecaprenol N-acetylglucosamine transferase (EC 2.4.1.227), encoded by k79_29_41 or k79_77_36.
- Dodecanoyl-CoA (n-C12:0CoA) + H2O => CoA + Dodecanoate (n-C12:0) + H+ in the cytosol. Fatty-acid-CoA thioesterase (dodecanoate) (EC 3.1.2.2), no gene assigned.
- H2O + Tetradecanoyl-CoA (n-C14:0CoA) => CoA + H+ + Tetradecanoate (n-C14:0) in the cytosol. Fatty-acid-CoA thioesterase (tetradecanoate) (EC 3.1.2.2), no gene assigned.
- H2O + Palmitoyl-CoA (n-C16:0CoA) => CoA + H+ + Hexadecanoate (n-C16:0) in the cytosol. Fatty-acid-CoA thioesterase (hexadecanoate) (EC 3.1.2.2, 3.1.2.22), no gene assigned.
- H2O + Octadecenoyl-CoA (n-C18:1CoA) => CoA + H+ + Octadecenoate (n-C18:1) in the cytosol. Fatty-acid-CoA thioesterase (octadecenoate), no gene assigned.
- ATP [cytosol] + CoA [cytosol] + H+ [periplasm] + Tetradecenoate (n-C14:1) [periplasm] => AMP [cytosol] + H+ [cytosol] + Diphosphate [cytosol] + Tetradecenoyl-CoA (n-C14:1CoA) [cytosol]. Fatty-acid-CoA ligase (tetradecenoate transport via vectoral Co-A coupling), no gene assigned.
- H2O + Tetradecenoyl-CoA (n-C14:1CoA) => CoA + H+ + Tetradecenoate (n-C14:1) in the cytosol. Fatty-acid-CoA thioesterase (tetradecenoate), no gene assigned.
- ATP [cytosol] + CoA [cytosol] + H+ [periplasm] + Hexadecenoate (n-C16:1) [periplasm] => AMP [cytosol] + H+ [cytosol] + Hexadecenoyl-CoA (n-C16:1CoA) [cytosol] + Diphosphate [cytosol]. Fatty-acid-CoA ligase (hexadecenoate transport via vectoral Co-A coupling), no gene assigned.
- H2O + Hexadecenoyl-CoA (n-C16:1CoA) => CoA + H+ + Hexadecenoate (n-C16:1) in the cytosol. Fatty-acid-CoA thioesterase (hexadecenoate), no gene assigned.
- Acetyl-CoA + D-Glucosamine 1-phosphate => N-Acetyl-D-glucosamine 1-phosphate + CoA + H+ in the cytosol. Glucosamine-1-phosphate N-acetyltransferase (EC 2.3.1.157, 2.3.1.4), encoded by k79_87_18.
- N-Acetyl-D-glucosamine 1-phosphate + H+ + UTP => Diphosphate + UDP-N-acetyl-D-glucosamine in the cytosol. UDP-N-acetylglucosamine diphosphorylase (EC 2.7.7.23), encoded by k79_87_18.
- Phosphoenolpyruvate + UDP-N-acetyl-D-glucosamine => Phosphate + UDP-N-acetyl-3-O-(1-carboxyvinyl)-D-glucosamine in the cytosol. UDP-N-acetylglucosamine 1-carboxyvinyltransferase (EC 2.5.1.7), encoded by k79_37_49.
- H+ + NADPH + UDP-N-acetyl-3-O-(1-carboxyvinyl)-D-glucosamine => NADP+ + UDP-N-acetylmuramate in the cytosol. UDP-N-acetylenolpyruvoylglucosamine reductase (EC 1.3.1.98), encoded by k79_77_37.
- L-Alanine + ATP + UDP-N-acetylmuramate => ADP + H+ + Phosphate + UDP-N-acetylmuramoyl-L-alanine in the cytosol. UDP-N-acetylmuramoyl-L-alanine synthetase (EC 6.3.2.8), encoded by k79_50_73.
- ATP + D-Glutamate + UDP-N-acetylmuramoyl-L-alanine => ADP + H+ + Phosphate + UDP-N-acetylmuramoyl-L-alanyl-D-glutamate in the cytosol. UDP-N-acetylmuramoyl-L-alanyl-D-glutamate synthetase (EC 6.3.2.9), encoded by k79_77_34.
- Meso-2,6-Diaminoheptanedioate + ATP + UDP-N-acetylmuramoyl-L-alanyl-D-glutamate => ADP + H+ + Phosphate + UDP-N-acetylmuramoyl-L-alanyl-D-gamma-glutamyl-meso-2,6-diaminopimelate in the cytosol. UDP-N-acetylmuramoyl-L-alanyl-D-glutamyl-meso-2,6-diaminopimelate synthetase (EC 6.3.2.13), encoded by k79_106_1.
- D-Glucose 1-phosphate + H+ + UTP => Diphosphate + UDPglucose in the cytosol. UTP-glucose-1-phosphate uridylyltransferase (irreversible) (EC 2.7.7.64, 2.7.7.9), encoded by k79_114_8 or k79_30_23 or k79_57_32 or (k79_30_23 and k79_57_32).
- D-Fructose 6-phosphate + L-Glutamine => D-Glucosamine 6-phosphate + L-Glutamate in the cytosol. Glutamine-fructose-6-phosphate transaminase (EC 2.6.1.16), encoded by k79_104_67 or k79_87_7.
- D-Glucosamine 1-phosphate <=> D-Glucosamine 6-phosphate in the cytosol. Phosphoglucosamine mutase (EC 5.4.2.10), encoded by k79_104_66 or k79_67_9.
- D-Glutamate <=> L-Glutamate in the cytosol. Glutamate racemase (EC 5.1.1.3), encoded by k79_12_75.
- H2O + Undecaprenyl diphosphate => H+ + Phosphate + Undecaprenyl phosphate in the cytosol. Undecaprenyl-diphosphatase, encoded by k79_115_7 or k79_83_1.
- H2O + Undecaprenyl diphosphate => H+ + Phosphate + Undecaprenyl phosphate in the extracellular space. Undecaprenyl-diphosphatase (periplasm), encoded by k79_115_7.
- GDP-D-mannose + H2O => GMP + 2 H+ + D-Mannose 1-phosphate in the cytosol. GDP-mannose phyrophosphatase (EC 3.6.1.-, 3.6.1.21), no gene assigned.
- GDP + H+ + D-Mannose 1-phosphate => GDP-D-mannose + Phosphate in the cytosol. Mannose-1-phosphate guanylyltransferase (GDP) (EC 2.7.7.22), encoded by k79_114_2 or k79_51_19.

Subsystem: Cell Envelope Biosynthesis